D-phenylglycine degradation in an organism or community that the file does not name
Subsystem of Caccovivens_sp944383685_corn_gapFilled_adapted (ParkinsonLab/Chicken_microbiome), a genome-scale metabolic model of an organism or community that the file does not name. It holds 6 reactions and 2 genes.

1. 4-hydroxybenzaldehyde:NAD+ oxidoreductase (rxn00957_c0), EC 1.2.1.28
   H2O + NAD + p-Hydroxybenzaldehyde ⇌ 2 H+ + NADH + 4-Hydroxybenzoate  (cytosol)

2. Benzaldehyde:NAD+ oxidoreductase (rxn01032_c0), EC 1.2.1.28
   H2O + NAD + Benzaldehyde ⇌ 2 H+ + NADH + Benzoate  (cytosol)
   Genes: k141_49_1966_542

3. p-Methylbenzaldehyde:NADP+ oxidoreductase (rxn03601_c0), EC 1.2.1.7
   H2O + NADP + p-Tolualdehyde ⇌ 2 H+ + NADPH + Toluate  (cytosol)
   Genes: k141_106_7043_8317 or k141_49_1966_542

4. rxn03934 (rxn03934_c0), EC 1.2.1.7
   H2O + NADP + o-Tolualdehyde ⇌ 2 H+ + NADPH + o-Toluate  (cytosol)
   Genes: k141_106_7043_8317 or k141_49_1966_542

5. rxn03935 (rxn03935_c0), EC 1.2.1.7
   H2O + NADP + m-Tolualdehyde ⇌ 2 H+ + NADPH + m-toluate  (cytosol)
   Genes: k141_106_7043_8317 or k141_49_1966_542

6. 3-hydroxybenzaldehyde:NAD+ oxidoreductase (rxn07482_c0), EC 1.2.1.28
   H2O + NAD + 3-Hydroxybenzaldehyde ⇌ 2 H+ + NADH + 3-Hydroxybenzoate  (cytosol)

Genes: k141_49_1966_542, k141_106_7043_8317